AGORA2 Escherichia coli 2762100: Glycine, serine, alanine, and threonine metabolism
Organism: Escherichia coli 2762100
22 reactions and 38 genes.

1. O3-acetyl-L-serine:pyrazole 1-(2-amino-2-carboxyethyl)transferase
   O-Acetyl-L-serine + Pyrazole ⇌ Acetate + beta-Pyrazol-1-ylalanine + H+  (cytosol)
   Genes: WP_004000547.1

2. aspartate kinase, irreversible
   L-aspartate + ATP → 4-Phospho-L-aspartate + ADP  (cytosol)
   Genes: 1116013.3.4500.peg or 1116013.3.4578.peg or 1116013.3.8.peg

3. aspartate-semialdehyde dehydrogenase, EC 1.2.1.11
   L-Aspartate 4-semialdehyde + NADP+ + phosphate ⇌ 4-Phospho-L-aspartate + H+ + NADPH  (cytosol)
   Genes: 1116013.3.3918_2.peg

4. choline dehydrogenase, EC 1.1.1.-, 1.1.1.1
   Choline + NAD+ → betaine aldehyde + H+ + NADH  (cytosol)
   Genes: EC2762100_RS22735 or (EC2762100_RS01955 or EC2762100_RS16865 or WP_001058802.1 or WP_001301151.1 or EC2762100_RS18095 or WP_071596638.1 or EC2762100_RS29355 or EC2762100_RS05405 or WP_000741518.1 or EC2762100_RS22665)

5. betaine-aldehyde dehydrogenase, EC 1.2.1.8
   betaine aldehyde + H2O + NAD+ → glycine betaine + 2 H+ + NADH  (cytosol)
   Genes: EC2762100_RS22730

6. betaine-aldehyde dehydrogenase, EC 1.2.1.8
   betaine aldehyde + H2O + NADP+ → glycine betaine + 2 H+ + NADPH  (cytosol)
   Genes: EC2762100_RS22730

7. homoserine dehydrogenase (NADH), EC 1.1.1.3
   L-homoserine + NAD+ ⇌ L-Aspartate 4-semialdehyde + H+ + NADH  (cytosol)
   Genes: 1116013.3.4500_1.peg or 1116013.3.8_1.peg

8. homoserine dehydrogenase (NADPH), EC 1.1.1.3
   L-homoserine + NADP+ ⇌ L-Aspartate 4-semialdehyde + H+ + NADPH  (cytosol)
   Genes: 1116013.3.4500.peg or 1116013.3.8.peg

9. homoserine kinase, EC 2.7.1.39
   ATP + L-homoserine → ADP + H+ + O-phosphonato-L-homoserine(2-)  (cytosol)
   Genes: 1116013.3.9_6.peg

10. Threonine Synthase, EC 4.2.3.1
   H2O + O-phosphonato-L-homoserine(2-) → phosphate + L-threonine  (cytosol)
   Genes: 1116013.3.10.peg

11. Threonine aldolase
   L-threonine → Acetaldehyde + Glycine  (cytosol)
   Genes: 1116013.3.930.peg

12. glycine-cleavage complex, EC 1.4.4.2
   Glycine + H+ + Lipoylprotein → S-Aminomethyldihydrolipoylprotein + CO2  (cytosol)
   Genes: EC2762100_RS09325

13. glycine cleavage complex, EC 2.1.2.10
   S-Aminomethyldihydrolipoylprotein + 5,6,7,8-Tetrahydrofolate → Dihydrolipolprotein + 5,10-Methylenetetrahydrofolate + Ammonium  (cytosol)
   Genes: (EC2762100_RS09320 and EC2762100_RS09315) or (WP_001735569.1 or EC2762100_RS11080)

14. glycine-cleavage complex, EC 1.8.1.4
   Dihydrolipolprotein + NAD+ → H+ + Lipoylprotein + NADH  (cytosol)
   Genes: (EC2762100_RS09325 and EC2762100_RS09320) or (unknown gene and EC2762100_RS09320 and unknown gene)

15. Glycine Hydroxymethyltransferase, Reversible, EC 2.1.2.1
   L-serine + 5,6,7,8-Tetrahydrofolate ⇌ Glycine + H2O + 5,10-Methylenetetrahydrofolate  (cytosol)
   Genes: 1116013.3.2905.peg

16. glycine C-acetyltransferase, EC 2.3.1.29
   Acetyl-CoA + Glycine ⇌ L-2-amino-3-oxobutanoic acid + CoA  (cytosol)
   Genes: 1116013.3.3453_5.peg or 1116013.3.4133_4.peg

17. L-threonine dehydrogenase, EC 1.1.1.103
   NAD+ + L-threonine → L-2-amino-3-oxobutanoic acid + H+ + NADH  (cytosol)
   Genes: 1116013.3.4132.peg

18. L-Threonine Deaminase, EC 4.3.1.19
   L-threonine → 2-Oxobutanoate + Ammonium  (cytosol)
   Genes: 1116013.3.3595_2.peg or 1116013.3.4323_3.peg

19. 3-Phospho-D-glycerateNAD+ 2-oxidoreductase, EC 1.1.1.95
   3-Phospho-D-glycerate + NAD+ ⇌ 3-phosphonatooxypyruvate(3-) + H+ + NADH  (cytosol)
   Genes: 1116013.3.3244.peg

20. Phosphoserine Transaminase, EC 2.6.1.52
   3-phosphonatooxypyruvate(3-) + L-glutamate → 2-Oxoglutarate + O-Phospho-L-serine  (cytosol)
   Genes: 1116013.3.969_2.peg

21. Phosphoserine Phosphatase (L-Serine), EC 3.1.3.3
   H2O + O-Phospho-L-serine → phosphate + L-serine  (cytosol)
   Genes: 1116013.3.5055_4.peg

22. d_Serine deaminase, EC 4.3.1.18
   D-serine → Ammonium + Pyruvate  (cytosol)
   Genes: WP_000426426.1 or EC2762100_RS11810